One subsystem of AGORA2 Escherichia coli W, a genome-scale metabolic model of Escherichia coli W, version 2.01: 17 reactions and 25 genes.

- Formate + Nicotinamide adenine dinucleotide -> Carbon dioxide + Nicotinamide adenine dinucleotide - reduced in the cytosol. Formate Dehydrogenase (EC 1.2.1.2), encoded by WFL_RS08200 or (WFL_RS08190 or WFL_RS08185) or WFL_RS08195 or WFL_RS08330 or WFL_RS21480 or WFL_RS21470 or WFL_RS21475 or WFL_RS21490.
- glycolaldehyde + Water + Nicotinamide adenine dinucleotide <-> glycolate + 2 proton + Nicotinamide adenine dinucleotide - reduced in the cytosol. Glycolaldehyde dehydrogenase (EC 1.2.1.21), encoded by WFL_RS07890.
- glycolate + O2 -> glyoxylate + Hydrogen peroxide in the cytosol. Glycolate oxidase (EC 1.1.3.15), encoded by WFL_RS16625 and unknown gene.
- 2 glyoxylate + proton -> 2-Hydroxy-3-oxopropanoate + Carbon dioxide in the cytosol. glyoxalate carboligase (EC 4.1.1.47), encoded by WFL_RS02965.
- 3-hydroxypyruvate <-> 2-Hydroxy-3-oxopropanoate in the cytosol. hydroxypyruvate isomerase (EC 5.3.1.22), encoded by WFL_RS15090 or WFL_RS02970.
- 2-Hydroxy-3-oxopropanoate + proton + Nicotinamide adenine dinucleotide - reduced -> D-glycerate + Nicotinamide adenine dinucleotide in the cytosol. tartronate semialdehyde reductase irreversible, encoded by WFL_RS02975 or WFL_RS17380.
- 2-Hydroxy-3-oxopropanoate + proton + Nicotinamide adenine dinucleotide phosphate - reduced <-> D-glycerate + Nicotinamide adenine dinucleotide phosphate in the cytosol. tartronate semialdehyde reductase, NADP (EC 1.1.1.60), encoded by WFL_RS17380 or WFL_RS02975.
- Coenzyme A + proton + L-malate <-> Acetyl-CoA + glyoxylate + Water in the cytosol. Glyoxylate synthase, reversible (EC 2.3.3.9), encoded by 566546.4.3204_45.peg or 566546.4.4303_44.peg.
- glycolate + Ubiquinone-8 -> glyoxylate + Ubiquinol-8 in the cytosol. Glycolate oxidase (EC 1.1.3.15), encoded by WFL_RS16625 and WFL_RS16615 and WFL_RS16620.
- glycolate + Menaquinone 8 -> glyoxylate + Menaquinol 8 in the cytosol. Glycolate oxidase (EC 1.1.3.15), encoded by WFL_RS16615 and WFL_RS16625 and WFL_RS16620.
- 2-Demethylmenaquinone 8 + glycolate -> 2-Demethylmenaquinol 8 + glyoxylate in the cytosol. Glycolate oxidase (EC 1.1.3.15), encoded by WFL_RS16620 and WFL_RS16615 and WFL_RS16625.
- proton + (S)-lactaldehyde + Nicotinamide adenine dinucleotide - reduced <-> (S)-propane-1,2-diol + Nicotinamide adenine dinucleotide in the cytosol. lacaldehyde reductase (S-propane-1,2-diol forming) (EC 1.1.1.77), encoded by WFL_RS15420.
- 2-phosphonatoglycolate(3-) + Water -> glycolate + hydrogenphosphate in the cytosol. Phosphoglycolate Phosphatase (EC 3.1.3.18), encoded by WFL_RS18625.
- proton + L-tartrate -> Carbon dioxide + D-glycerate in the cytosol. (R,R)-tartrate carboxy-lyase (D-glycerate-forming), irreversible, encoded by WFL_RS10090 and WFL_RS10090.
- L-tartrate -> Water + Oxaloacetate in the cytosol. L(+)-tartrate dehydratase (EC 4.2.1.32), encoded by WFL_RS17065 or WFL_RS17060.
- Nicotinamide adenine dinucleotide + L-tartrate <-> proton + Nicotinamide adenine dinucleotide - reduced + Oxaloglycolate in the cytosol. tartrate dehydrogenase (EC 1.1.1.93), encoded by WFL_RS10090 and WFL_RS10090.
- Nicotinamide adenine dinucleotide + meso-Tartrate <-> proton + Nicotinamide adenine dinucleotide - reduced + Oxaloglycolate in the cytosol. meso-Tartaric acid:NAD+ oxidoreductase (EC 1.1.1.93), encoded by WFL_RS10090 and WFL_RS10090.

Subsystem: Glyoxylate and dicarboxylate metabolism